One subsystem of 486.36 (emmamglass/PATHGENN), a genome-scale metabolic model of Neisseria lactamica: 22 reactions and 20 genes.
The model file names no subsystems; reactions are grouped by the subsystem or pathway that their identifiers have in BiGG, VMH, KEGG or MetaCyc, so a group may be only a fragment of its pathway.
Gene identifiers with a prefix, such as nla:NLA_17000, appear to be sequence matches in KEGG and can belong to other species.

1. L-erythro-4-Hydroxyglutamate:2-oxoglutarate aminotransferase, EC 2.6.1.1, 2.6.1.23
   (2S,4R)-2-amino-4-hydroxypentanedioate + 2-Oxoglutarate <-> L-Glutamate + (2R)-2-hydroxy-4-oxopentanedioate  (cytosol)
   Genes: nla:NLA_17000 or pmut:DPM13_18890

2. 2-N-acetyl-L-ornithine:2-oxoglutarate 5-aminotransferase, EC 2.6.1.11
   N-Acetylornithine + 2-Oxoglutarate <-> L-Glutamate + 2-Acetamido-5-oxopentanoate  (cytosol)
   Genes: nms:NMBM01240355_1305

3. Amino-Acid N-Acetyltransferase, EC 2.3.1.1
   Acetyl-CoA + L-Glutamate -> CoA + H+ + N-Acetyl-L-glutamate  (cytosol)
   Genes: nmw:NMAA_0274 or nla:NLA_19460

4. ACETYLGLUTKIN-RXN, EC 2.7.2.8
   N-Acetyl-L-glutamate + ATP <-> ADP + n-acetylglutamyl-phosphate  (cytosol)
   Genes: nms:NMBM01240355_1045

5. N-Acetyl-G-Glutamyl-Phosphate Reductase, Irreversible, Mitochondrial, EC 1.2.1.38
   n-acetylglutamyl-phosphate + NADPH + H+ <-> 2-Acetamido-5-oxopentanoate + NADP + Phosphate  (cytosol)
   Genes: nla:NLA_17200

6. 2-N-acetyl-L-ornithine:L-glutamate N-acetyltransferase, EC 2.3.1.35
   L-Glutamate + N-Acetylornithine <-> Ornithine + N-Acetyl-L-glutamate  (cytosol)
   Genes: nla:NLA_19460

7. L-Ornithine Ammonia-Lyase (Cyclizing; L-Proline-Forming), EC 4.3.1.12
   Ornithine -> L-Proline + NH3  (cytosol)
   Genes: lib:E4T55_13080

8. 1-pyrroline-5-carboxylate reductase, EC 1.5.1.2
   NADP + L-Proline <-> 1-Pyrroline-5-carboxylate + NADPH + 2 H+  (cytosol)
   Genes: aka:TKWG_11425 or nla:NLA_0250

9. 1-pyrroline-5-carboxylate reductase, EC 1.5.1.2
   NAD + L-Proline <-> NADH + 2 H+ + 1-Pyrroline-5-carboxylate  (cytosol)
   Genes: aka:TKWG_11425 or nla:NLA_0250

10. Carbamoyl-phosphate:L-ornithine carbamoyltransferase, EC 2.1.3.3
   Ornithine + Carbamoylphosphate -> Phosphate + H+ + Citrulline  (cytosol)
   Genes: nla:NLA_7100

11. L-Glutamate 5-semialdehyde:NAD+ oxidoreductase, EC 1.2.1.88, 1.5.1.12
   H2O + NAD + L-Glutamate5-semialdehyde <-> NADH + L-Glutamate + 2 H+  (cytosol)
   Genes: nla:NLA_4520

12. ATP-L-glutamate 5-phosphotransferase, EC 2.7.2.11
   ATP + L-Glutamate <-> ADP + L-Glutamyl 5-phosphate  (cytosol)
   Genes: nla:NLA_9540

13. Glutamate-5-Semialdehyde Dehydrogenase, Glyoxysome, EC 1.2.1.41
   L-Glutamyl 5-phosphate + NADPH + H+ -> L-Glutamate5-semialdehyde + NADP + Phosphate  (cytosol)
   Genes: nla:NLA_9530

14. HPROa, EC 1.5.1.2
   trans-4-Hydroxy-L-proline + NAD <-> 3-Hydroxy-L-1-pyrroline-5-carboxylate + NADH + 2 H+  (cytosol)
   Genes: aka:TKWG_11425 or nla:NLA_0250

15. L-hydroxyproline dehydrogenase (NADP), EC 1.5.1.2
   NADP + trans-4-Hydroxy-L-proline <-> NADPH + 2 H+ + 3-Hydroxy-L-1-pyrroline-5-carboxylate  (cytosol)
   Genes: aka:TKWG_11425 or nla:NLA_0250

16. Urea-1-carboxylate amidohydrolase, EC 3.5.1.54
   Allophanate + H2O + 3 H+ -> 2 CO2 + 2 NH3  (cytosol)
   Genes: ndp:E2C04_14660

17. rxn05124, EC 1.4.3.-, 1.4.3.M3
   gamma-L-Glutamylputrescine + H2O + O2 -> gamma-glutamyl-gamma-butyraldehyde + NH3 + H2O2  (cytosol)
   Genes: nla:NLA_16190

18. 4-Guanidinobutanamide amidohydrolase, EC 3.5.1.4
   4-Guanidinobutanamide + H2O -> 4-Guanidinobutanoate + NH3  (cytosol)
   Genes: vei:Veis_0353

19. L-erythro-4-Hydroxyglutamate:NAD+ oxidoreductase, EC 1.5.1.12, 1.5.99.8
   4-Hydroxy-L-glutamate + NADH + 2 H+ <-> L-4-Hydroxyglutamatesemialdehyde + H2O + NAD  (cytosol)
   Genes: nla:NLA_4520

20. Acetyl-Coa:Putrescine N-Acetyltransferase, EC 2.3.1.57
   Acetyl-CoA + Putrescine -> N-Acetylputrescine + CoA + H+  (cytosol)
   Genes: ean:Eab7_1525

21. N-Acetylputrescine:oxygen, EC 1.4.3.4
   H2O + O2 + N-Acetylputrescine -> N4-Acetylaminobutanal + NH3 + H2O2  (cytosol)
   Genes: bgz:XH91_30775

22. Creatinine iminohydrolase, EC 3.5.4.1, 3.5.4.21
   Creatinine + H2O + H+ <-> N-Methylhydantoin + NH3  (cytosol)
   Genes: nma:NMA1129

Genes: nla:NLA_17000, pmut:DPM13_18890, nla:NLA_17200, nla:NLA_9530, lib:E4T55_13080, nms:NMBM01240355_1305, nms:NMBM01240355_1045, aka:TKWG_11425, nla:NLA_0250, ndp:E2C04_14660, nla:NLA_16190, vei:Veis_0353, nmw:NMAA_0274, nla:NLA_19460, nla:NLA_4520, ean:Eab7_1525, nla:NLA_9540, nla:NLA_7100, nma:NMA1129, bgz:XH91_30775

Subsystem: Arginine and proline metabolism